Lipopolysaccharide biosynthesis in Bacillus cereus TIAC219
Subsystem of AGORA2 Bacillus cereus TIAC219, a genome-scale metabolic model of Bacillus cereus TIAC219, version 2.01. It holds 3 reactions and 5 genes.

- D-Glycero-D-manno-heptose 1,7-bisphosphate + H2O → D-Glycero-D-manno-heptose 1-phosphate + phosphate in the cytosol. D-glycero-D-manno-heptose 1,7-bisphosphate phosphatase (EC 3.1.3.82, 3.1.3.83), encoded by IAY_RS20325. MetaNetX MNXR2786.
- CTP + 3-Deoxy-D-manno-2-octulosonate → CMP-3-deoxy-D-manno-octulosonate + Diphosphate in the cytosol. 3-deoxy-manno-octulosonate cytidylyltransferase (EC 2.7.7.38), encoded by IAY_RS02990 or (WP_000813589.1 or IAY_RS04925). MetaNetX MNXR69298.
- dTDP-4-dehydro-6-deoxy-L-mannose(2-) + H+ + NADPH ⇌ dTDP-L-rhamnose + NADP+ in the cytosol. dTDP-4-dehydrorhamnose reductase, reversible (EC 1.1.1.133), encoded by IAY_RS16830 or IAY_RS16830. MetaNetX MNXR69950.

Genes: IAY_RS20325, IAY_RS02990, WP_000813589.1, IAY_RS04925, IAY_RS16830